One subsystem of 1946696.0 (lanl/friendlyNets), a genome-scale metabolic model of Lachnoclostridium sp. UBA6475: 58 reactions and 56 genes.
The model file names no subsystems; reactions are grouped by the subsystem or pathway that their identifiers have in BiGG, VMH, KEGG or MetaCyc, so a group may be only a fragment of its pathway.

- ATP + CMP + H+ <=> ADP + CDP in the cytosol. ATP:CMP phosphotransferase (EC 2.7.4.14, 2.7.4.25), encoded by WP_065547866.1 or WP_057572659.1 or WP_084414493.1 or WP_002587708.1 or WP_002566192.1 or WP_065550463.1 or WP_065549873.1 or WP_022201873.1 or WP_065547862.1.
- CDP + trdrd => H2O + dCDP + trdox in the cytosol. 2'-Deoxycytidine diphosphate:oxidized-thioredoxin 2'-oxidoreductase (EC 1.17.4.1), encoded by WP_065549599.1 or WP_180324918.1.
- dCMP + ATP + H+ <=> dCDP + ADP in the cytosol. ATP:dCMP phosphotransferase (EC 2.7.4.14, 2.7.4.25), encoded by WP_065547866.1 or WP_057572659.1 or WP_084414493.1 or WP_002587708.1 or WP_002566192.1 or WP_065550463.1 or WP_065549873.1 or WP_022201873.1 or WP_065547862.1.
- dCTP + Cytidine <=> CMP + H+ + dCDP in the cytosol. dCTP:cytidine 5'-phosphotransferase (EC 2.7.1.48), encoded by WP_065547696.1.
- Uridine + dCTP <=> H+ + UMP + dCDP in the cytosol. dCTP:uridine 5'-phosphotransferase (EC 2.7.1.48), encoded by WP_065547696.1.
- dATP + Uridine <=> dADP + H+ + UMP in the cytosol. dATP:uridine 5'-phosphotransferase (EC 2.7.1.48), encoded by WP_065547696.1.
- H2O + UMP => Phosphate + Uridine in the cytosol. Uridine 5'-monophosphate phosphohydrolase (EC 3.1.3.5), encoded by WP_065549519.1 or WP_065549342.1.
- Uridine + TTP => H+ + UMP + dTDP in the cytosol. dTTP:uridine 5'-phosphotransferase (EC 2.7.1.48), encoded by WP_065547696.1.
- dGTP + Uridine <=> H+ + UMP + dGDP in the cytosol. dGTP:uridine 5'-phosphotransferase (EC 2.7.1.48), encoded by WP_065547696.1.
- ATP + H+ + UMP <=> ADP + UDP in the cytosol. ATP:UMP phosphotransferase (EC 2.7.4.14, 2.7.4.22, 2.7.4.4), encoded by WP_065547316.1.
- Uridine + dUTP <=> H+ + UMP + dUDP in the cytosol. dUTP:uridine 5'-phosphotransferase (EC 2.7.1.48), encoded by WP_065547696.1.
- dUTP + Cytidine <=> dUDP + CMP + H+ in the cytosol. dUTP:cytidine 5'-phosphotransferase (EC 2.7.1.48), encoded by WP_065547696.1.
- dGTP + Cytidine <=> CMP + H+ + dGDP in the cytosol. dGTP:cytidine 5'-phosphotransferase (EC 2.7.1.48), encoded by WP_065547696.1.
- ATP + dTDP => ADP + TTP in the cytosol. ATP:dTDP phosphotransferase (EC 2.7.4.6), no gene assigned.
- TTP + Cytidine => CMP + H+ + dTDP in the cytosol. dTTP:cytidine 5'-phosphotransferase (EC 2.7.1.48), encoded by WP_065547696.1.
- UTP + Uridine => UDP + H+ + UMP in the cytosol. UTP:uridine 5'-phosphotransferase (EC 2.7.1.48), encoded by WP_065547696.1.
- H2O + Uridine <=> Uracil + D-Ribose in the cytosol. Uridine ribohydrolase (EC 3.2.2.3, 3.2.2.8), encoded by WP_065548397.1.
- Uracil + PRPP => PPi + H+ + UMP in the cytosol. UMP:diphosphate phospho-alpha-D-ribosyltransferase (EC 2.4.2.9), encoded by WP_065547283.1.
- Phosphate + Uridine <=> Uracil + Ribose 1-phosphate in the cytosol. Uridine:phosphate alpha-D-ribosyltransferase (EC 2.4.2.2, 2.4.2.3), encoded by WP_065547715.1 or WP_065548315.1 or WP_065550411.1.
- Phosphate + Deoxyuridine <=> Uracil + deoxyribose-1-phosphate in the cytosol. deoxyuridine:orthophosphate 2-deoxy-D-ribosyltransferase (EC 2.4.2.1, 2.4.2.23, 2.4.2.3), encoded by WP_065547715.1 or WP_065549717.1 or WP_022201937.1 or WP_022203050.1.
- Thymidine + Phosphate <=> Thymine + deoxyribose-1-phosphate in the cytosol. thymidine:phosphate deoxy-alpha-D-ribosyltransferase (EC 2.4.2.2, 2.4.2.4), encoded by WP_065547715.1.
- Phosphate + Cytidine <=> Cytosine + Ribose 1-phosphate in the cytosol. Cytidine:orthophosphate alpha-D-ribosyltransferase (EC 2.4.2.2), encoded by WP_065547715.1.
- Cytosine + H2O + H+ => Uracil + NH3 in the cytosol. Cytosine aminohydrolase (EC 3.5.4.1), encoded by WP_027640843.1.
- H2O + Cytidine <=> D-Ribose + Cytosine in the cytosol. Cytidine ribohydrolase (EC 3.2.2.3, 3.2.2.8), encoded by WP_065548397.1.
- dATP + Cytidine <=> CMP + H+ + dADP in the cytosol. dATP:cytidine 5'-phosphotransferase (EC 2.7.1.48), encoded by WP_065547696.1.
- NADPH + H+ + trdox <=> NADP + trdrd in the cytosol. NADPH:oxidized-thioredoxin oxidoreductase (EC 1.6.4.5, 1.8.1.9), encoded by WP_065549195.1 or WP_065547860.1 or WP_065549908.1.
- trdrd + CTP => trdox + H2O + dCTP in the cytosol. 2'-Deoxyuridine 5'-triphosphate:oxydized-thioredoxin 2'-oxidoreductase (EC 1.17.4.2), encoded by WP_065547143.1 or WP_065550444.1 or WP_065550577.1.
- 2 H2O + dCTP => PPi + NH3 + H+ + dUMP in the cytosol. dCTP aminohydrolase (dUMP-forming) (EC 3.5.4.30), encoded by WP_065548420.1.
- H2O + dUMP => Phosphate + Deoxyuridine in the cytosol. 2'-Deoxyuridine 5'-monophosphate phosphohydrolase (EC 3.1.3.5), encoded by WP_065549519.1 or WP_065549342.1.
- 5-10-Methylenetetrahydrofolate + dUMP => dTMP + Dihydrofolate in the cytosol. 5,10-Methylenetetrahydrofolate:dUMP C-methyltransferase (EC 2.1.1.45), encoded by WP_065550582.1.
- dTMP + H2O => Phosphate + Thymidine in the cytosol. Thymidylate 5'-phosphohydrolase (EC 3.1.3.35, 3.1.3.5), encoded by WP_065549519.1 or WP_065549342.1.
- ATP + H+ + dTMP => ADP + dTDP in the cytosol. ATP:dTMP phosphotransferase (EC 2.7.4.12, 2.7.4.13, 2.7.4.9), no gene assigned.
- UTP + trdrd => H2O + dUTP + trdox in the cytosol. 2'-Deoxyuridine 5'-triphosphate:oxydized-thioredoxin 2'-oxidoreductase (EC 1.17.4.2), encoded by WP_065547143.1 or WP_065550444.1 or WP_065550577.1.
- H2O + dUTP => PPi + 2 H+ + dUMP in the cytosol. dUTP nucleotidohydrolase (EC 3.6.1.19, 3.6.1.23), encoded by WP_002586999.1 or WP_065550904.1.
- UDP + trdrd => H2O + dUDP + trdox in the cytosol. 2'-Deoxyuridine 5'-diphosphate:oxidized-thioredoxin 2'-oxidoreductase (EC 1.17.4.1), encoded by WP_065549599.1 or WP_180324918.1.
- ATP + CDP => ADP + CTP in the cytosol. ATP:CDP phosphotransferase (EC 2.7.4.6), no gene assigned.
- H2O + CTP => PPi + CMP + 2 H+ in the cytosol. CTP diphosphohydrolase (diphosphate-forming) (EC 3.6.1.-, 3.6.1.65, 3.6.1.8), encoded by WP_022203452.1.
- H2O + dCMP => Deoxycytidine + Phosphate in the cytosol. 2'-Deoxycytidine 5'-monophosphate phosphohydrolase (EC 3.1.3.-, 3.1.3.5), encoded by WP_065549519.1 or WP_065549342.1.
- H2O + H+ + Deoxycytidine => Deoxyuridine + NH3 in the cytosol. Deoxycytidine aminohydrolase (EC 3.5.4.14, 3.5.4.5), encoded by WP_002587661.1.
- H2O + H+ + dCMP => dUMP + NH3 in the cytosol. dCMP aminohydrolase (EC 3.5.4.12), encoded by WP_065551867.1.
- S-Dihydroorotate + H2O <=> N-Carbamoyl-L-aspartate + H+ in the cytosol. (S)-Dihydroorotate amidohydrolase (EC 3.5.2.3), encoded by WP_022203077.1 or WP_065547107.1.
- 2',3'-Cyclic CMP + H2O => 3'-CMP + H+ in the cytosol. 2',3'-Cyclic CMP 3'-nucleotidohydrolase (EC 3.1.4.16), encoded by WP_236946224.1.
- H2O + CMP => Phosphate + Cytidine in the cytosol. Cytidine-5'-monophosphate phosphohydrolase (EC 3.1.3.5, 3.1.3.91), encoded by WP_065549519.1 or WP_065549342.1.
- H2O + H+ + Cytidine => NH3 + Uridine in the cytosol. Cytidine aminohydrolase (EC 3.5.4.5), encoded by WP_002587661.1.
- 2',3'-Cyclic UMP + H2O => 3'-UMP + H+ in the cytosol. 2',3'-Cyclic UMP 3'-nucleotidohydrolase (EC 3.1.4.16), encoded by WP_236946224.1.
- 5-Methylcytosine + H2O + H+ => NH3 + Thymine in the cytosol. 5-Methylcytosine aminohydrolase (EC 3.5.4.1), encoded by WP_027640843.1.
- UppppU + H2O => UTP + H+ + UMP in the cytosol. P1,P4-bis(5'-uridyl)-tetraphosphate uridylohydrolase (EC 3.6.1.17), encoded by WP_065549014.1 or WP_065550610.1.
- H2O + UTP => PPi + 2 H+ + UMP in the cytosol. Uridine triphosphate pyrophosphohydrolase (EC 3.6.1.19, 3.6.1.8), encoded by WP_022203452.1.
- H2O + ATP + L-Glutamine + UTP => ADP + Phosphate + L-Glutamate + CTP + 2 H+ in the cytosol. UTP:L-glutamine amido-ligase (ADP-forming) (EC 6.3.4.2), encoded by WP_065550428.1.
- ATP + NH3 + UTP => ADP + Phosphate + CTP + 2 H+ in the cytosol. UTP:ammonia ligase(ADP-forming) (EC 6.3.4.2), encoded by WP_065550428.1.
- H2O + 2 ATP + L-Glutamine + H2CO3 => 2 ADP + Phosphate + L-Glutamate + 2 H+ + Carbamoylphosphate in the cytosol. hydrogen-carbonate:L-glutamine amido-ligase (ADP-forming, carbamate-phosphorylating) (EC 6.3.5.5), encoded by WP_065550465.1 and WP_065550464.1.
- L-Aspartate + Carbamoylphosphate => Phosphate + H+ + N-Carbamoyl-L-aspartate in the cytosol. Carbamoyl-phosphate:L-aspartate carbamoyltransferase (EC 2.1.3.2), encoded by WP_065547387.1 or WP_002583406.1.
- NAD + S-Dihydroorotate <=> NADH + H+ + Orotate in the cytosol. (S)-dihydroorotate:NAD+ oxidoreductase (EC 1.3.1.14, 1.3.3.2), encoded by WP_057571020.1 or WP_027644222.1 or WP_065547109.1 or WP_065551074.1.
- Orotate + PRPP => PPi + H+ + Orotidylic acid in the cytosol. Orotidine-5'-phosphate:diphosphate phospho-alpha-D-ribosyl-transferase (EC 2.4.2.10), encoded by WP_065551075.1.
- Orotidylic acid + H+ => UMP + CO2 in the cytosol. orotidine-5'-phosphate carboxy-lyase (UMP-forming) (EC 4.1.1.23), encoded by WP_065551073.1.
- Hydrouracil + H2O => 3-Ureidopropanoate + H+ in the cytosol. 5,6-Dihydrouracil amidohydrolase (EC 3.5.2.2), encoded by WP_065548075.1 or WP_084415060.1 or WP_065551046.1.
- Dihydrothymine + H2O => 3-Ureidoisobutyrate + H+ in the cytosol. 5,6-Dihydrothymine amidohydrolase (EC 3.5.2.2), encoded by WP_065548075.1 or WP_084415060.1 or WP_065551046.1.
- ATP + UDP => ADP + UTP in the cytosol. ATP:UDP phosphotransferase (EC 2.7.4.6), no gene assigned.

Genes: WP_065547866.1, WP_057572659.1, WP_084414493.1, WP_002587708.1, WP_002566192.1, WP_065550463.1, WP_065549873.1, WP_022201873.1, WP_065547862.1, WP_065547696.1, WP_065549519.1, WP_065549342.1, WP_065547143.1, WP_065550444.1, WP_065550577.1, WP_065551073.1, WP_027640843.1, WP_065551867.1, WP_065551075.1, WP_022203077.1, WP_065547107.1, WP_236946224.1, WP_022203452.1, WP_065547715.1, WP_065547283.1, WP_065548397.1, WP_065550428.1, WP_065547387.1, WP_002583406.1, WP_065549014.1, WP_065550610.1, WP_065550465.1, WP_065550464.1, WP_065548420.1, WP_065548315.1, WP_065550411.1, WP_057571020.1, WP_027644222.1, WP_065547109.1, WP_065551074.1, WP_002587661.1, WP_065548075.1, WP_084415060.1, WP_065551046.1, WP_065549599.1, WP_180324918.1, WP_065547316.1, WP_065549717.1, WP_022201937.1, WP_022203050.1, WP_002586999.1, WP_065550904.1, WP_065549195.1, WP_065547860.1, WP_065549908.1, WP_065550582.1

Subsystem: Pyrimidine metabolism